Serratia_liquefaciens_S45_bc45_testmultiplegenomes (TheMEMOLab/SalmonMicrobialGenomeAtlas_SMGA): genome-scale metabolic model of Serratia liquefaciens
File Serratia_liquefaciens_S45_bc45_testmultiplegenomes.mat in the GitHub repository TheMEMOLab/SalmonMicrobialGenomeAtlas_SMGA.

The model has 1703 reactions, 1423 metabolites and 1545 genes. Metabolites by compartment: cytosol 1268, extracellular space 155.
The model file names no subsystems; reactions are grouped by the subsystem or pathway that their identifiers have in BiGG, VMH, KEGG or MetaCyc, so a group may be only a fragment of its pathway.

Subsystems (reactions, genes):
- Reactions with no subsystem: 385, 350
- Transport: 204, 409
- Exchange/demand reaction: 149, 0
- Purine metabolism: 92, 79
- Pyrimidine metabolism: 78, 52
- Arginine and proline metabolism: 37, 58
- Fatty acid biosynthesis: 35, 30
- Cysteine and methionine metabolism: 31, 36
- Glycine, serine and threonine metabolism: 31, 56
- Porphyrin and chlorophyll metabolism: 23, 16
- Phenylalanine, tyrosine and tryptophan biosynthesis: 22, 22
- Glycolysis / Gluconeogenesis: 21, 55
- Pentose and glucuronate interconversions: 21, 29
- Pentose phosphate pathway: 21, 29
- Alanine, aspartate and glutamate metabolism: 20, 44
- Lipopolysaccharide biosynthesis: 19, 21
- Nicotinate and nicotinamide metabolism: 18, 21
- Ubiquinone and other terpenoid-quinone biosynthesis: 17, 29
- Amino sugar and nucleotide sugar metabolism: 16, 18
- Histidine metabolism: 16, 19
- Galactose metabolism: 15, 18
- Fatty acid elongation: 14, 11
- Pantothenate and CoA biosynthesis: 13, 11
- Phenylalanine metabolism: 13, 39
- Folate biosynthesis: 13, 16
- Vitamin B6 metabolism: 12, 17
- Pyruvate metabolism: 12, 20
- Lysine biosynthesis: 12, 14
- Citrate cycle (TCA cycle): 11, 12
- Thiamine metabolism: 11, 11
- Valine, leucine and isoleucine biosynthesis: 11, 17
- Terpenoid backbone biosynthesis: 11, 10
- Starch and sucrose metabolism: 10, 10
- Riboflavin metabolism: 10, 8
- Exchange and demand reactions: 9, 0
- Glyoxylate and dicarboxylate metabolism: 9, 16
- Fatty Acid Degradation: 9, 11
- Tyrosine metabolism: 9, 9
- Lysine degradation: 8, 11
- Tryptophan metabolism: 8, 6
- Fructose and mannose metabolism: 8, 7
- Valine, leucine and isoleucine degradation: 8, 11
- One carbon pool by folate: 8, 7
- biotin biosynthesis I: 8, 15
- Streptomycin biosynthesis: 7, 10
- superpathway of chorismate metabolism: 7, 11
- Methane metabolism: 7, 10
- Propanoate metabolism: 7, 13
- Biotin metabolism: 7, 7
- Peptidoglycan biosynthesis: 7, 5
- Glutathione metabolism: 6, 16
- Nitrogen metabolism: 6, 7
- Glycerophospholipid metabolism: 6, 9
- molybdenum cofactor biosynthesis: 6, 6
- Inositol phosphate metabolism: 5, 7
- beta-Alanine metabolism: 4, 8
- Phosphonate and phosphinate metabolism: 4, 8
- Glycerolipid metabolism: 4, 13
- Sulfur metabolism: 4, 8
- enterobacterial common antigen biosynthesis: 4, 6
- Butanoate metabolism: 3, 10
- Taurine and hypotaurine metabolism: 3, 3
- D-Glutamine and D-glutamate metabolism: 3, 3
- Benzoate degradation: 3, 5
- Carbon fixation in photosynthetic organisms: 3, 5
- L-idonate degradation: 3, 2
- Aminobenzoate degradation: 3, 5
- D-Alanine metabolism: 2, 4
- Carbon fixation pathways in prokaryotes: 2, 5
- Biosynthesis of siderophore group nonribosomal peptides: 2, 4
- adenosylcobalamin biosynthesis II (aerobic): 2, 2
- long-chain fatty acid activation: 2, 7
- Lipoic acid metabolism: 2, 1
- glycerol-3-phosphate to cytochrome bo oxidase electron transfer: 2, 4
- Lipid A-core biosynthesis (E. coli K-12): 2, 4
- aerobic respiration I (cytochrome c): 2, 17
- thiazole biosynthesis II (aerobic bacteria): 2, 2
- bis(guanylyl molybdenum cofactor) biosynthesis: 2, 1
- (aminomethyl)phosphonate degradation: 1, 1
- iron reduction and absorption: 1, 0
- pyruvate fermentation to acetate and lactate I: 1, 4
- pyruvate fermentation to ethanol II: 1, 2
- superoxide radicals degradation: 1, 4
- glucose and glucose-1-phosphate degradation: 1, 3
- pentose phosphate pathway (oxidative branch) I: 1, 1
- trehalose biosynthesis I: 1, 1
- glycerol degradation V: 1, 4
- Sphingolipid metabolism: 1, 1
- Synthesis and degradation of ketone bodies: 1, 1
- superpathway of (Kdo)2-lipid A biosynthesis: 1, 2
- sedoheptulose bisphosphate bypass: 1, 2
- L-lysine biosynthesis I: 1, 1
- 2-deoxy-D-glucose 6-phosphate degradation: 1, 1
- Selenocompound metabolism: 1, 1
- Caprolactam degradation: 1, 1
- aminopropanol phosphate biosynthesis II: 1, 1
- Cyanoamino acid metabolism: 1, 4
- Styrene degradation: 1, 2
- rubber biosynthesis: 1, 1
- Butirosin and neomycin biosynthesis: 1, 1
- ketogluconate metabolism: 1, 1
- superpathway of purine nucleotides de novo biosynthesis II: 1, 1
- formaldehyde oxidation II (glutathione-dependent): 1, 1
- ophiobolin F biosynthesis: 1, 2
- glycerol degradation I: 1, 1
- S-adenosyl-L-methionine cycle I: 1, 1
- vancomycin resistance I: 1, 1
- Ascorbate and aldarate metabolism: 1, 2
- 9-decynoate biosynthesis: 1, 5
- muropeptide degradation: 1, 1
- L-ascorbate degradation I (bacterial, anaerobic): 1, 4
- ATP biosynthesis: 1, 9
- superpathway of histidine, purine, and pyrimidine biosynthesis: 1, 1
- sporopollenin precursors biosynthesis: 1, 1
- Biosynthesis of unsaturated fatty acids: 1, 1
- mixed acid fermentation: 1, 6
- L-methionine salvage from L-homocysteine: 1, 2
- superpathway of methylglyoxal degradation: 1, 2
- TCA cycle VII (acetate-producers): 1, 4
- pyruvate to cytochrome bo oxidase electron transfer: 1, 1
- spermine and spermidine degradation I: 1, 1
- superpathway of phospholipid biosynthesis I (bacteria): 1, 1
- heterolactic fermentation: 1, 1
- base-degraded thiamine salvage: 1, 1
- thiamine diphosphate biosynthesis I (E. coli): 1, 1
- lipoate biosynthesis and incorporation III (Bacillus): 1, 1
- L-lysine degradation VII: 1, 0
- 4-hydroxyphenylacetate degradation: 1, 1
- guanylyl molybdenum cofactor biosynthesis: 1, 1
- glycogen degradation I: 1, 2
- cytidylyl molybdenum cofactor biosynthesis: 1, 1
- biotin biosynthesis II: 1, 1
- L-lysine degradation V: 1, 1
- pyoverdine I biosynthesis: 1, 3
- thiazole biosynthesis I (facultative anaerobic bacteria): 1, 1
- arsenic detoxification (yeast): 1, 2
- methylerythritol phosphate pathway I: 1, 1
- methanogenesis from H2 and CO2: 1, 2
- prenylated FMNH2 biosynthesis: 1, 1

Biomass reaction GramNegativeBiomass auto biomass: 40.1102 ATP + 35.5403 H2O + 0.00280616 Thiamine diphosphate + 0.00280616 Riboflavin + 0.00280616 Fe2+ + 0.00280616 Iron (Fe3+) + 0.00280616 Nicotinamide adenine dinucleotide + 0.00280616 Nicotinamide adenine dinucleotide phosphate + 0.219088 L-Glutamate + 0.219088 L-Glutamine + 0.00280616 Reduced glutathione + 0.00280616 Coenzyme A + 0.0908319 UTP + 0.00280616 FMN + 0.00280616 Flavin adenine dinucleotide oxidized + 0.00280616 Pyridoxal 5'-phosphate + 0.127801 L-Methionine + 0.00280616 S-Adenosyl-L-methionine + 0.179456 L-Serine + 0.427934 L-Alanine + 0.00280616 Protoheme + 0.135407 GTP + 0.200831 L-Aspartate + 0.50987 Glycine + 0.00280616 UDP-N-acetyl-D-glucosamine + 0.285438 L-Lysine + 0.200831 L-Asparagine + 0.0841036 CTP + 0.00280616 Sulfate + 0.246697 L-Arginine + 0.00280616 Putrescine + 0.184355 L-Proline + 0.0472019 L-Tryptophan + 0.154519 L-Phenylalanine + 0.120677 L-Tyrosine + 0.211073 L-Threonine + 0.0761465 L-Cysteine + 0.00280616 5,6,7,8-Tetrahydrofolate + 0.00280616 10-Formyltetrahydrofolate + 0.00280616 5-Methyltetrahydrofolate + 0.00280616 Biotin + 0.375389 L-Leucine + 0.0143217 DATP + 0.0792636 L-Histidine + 0.352233 L-Valine + 0.00280616 Adenosylcobalamin + 0.0177179 DGTP + 0.00280616 Spermidine + 0.0143217 DTTP + 0.241799 L-Isoleucine + 0.0177179 DCTP + 0.00280616 Siroheme + 0.0250106 Undecaprenyl diphosphate + 0.00280616 Manganese + 0.00280616 Zinc + 0.00280616 Potassium + 0.00280616 ACP + 0.00280616 Calcium + 0.00280616 Copper + 0.00280616 Magnesium + 0.0311453 Phosphatidylethanolamine (dioctadecanoyl, n-C18:0) + 0.0311453 Phosphatidylglycerol (dioctadecanoyl, n-C18:0) + 0.00280616 Chloride + 0.00280616 Co2+ + 0.00280616 Ubiquinone-8 + 0.00280616 Menaquinone 8 + 0.00280616 2-Demethylmenaquinone 8 + 0.0250106 Core oligosaccharide lipid A + 0.0250106 PGP + 0.0311453 Cardiolipin (tetraoctadecanoyl, n-C18:0) + proteinsynth + dnarep + rnatrans => 40 H+ + 40 ADP + 39.9972 Phosphate + Biomass: total + 0.484597 Diphosphate + 0.00280616 5,6-Dimethylbenzimidazole + 0.00280616 Cobinamide + 0.00280616 Apoprotein + 0.0250106 PGPm1